One subsystem of 2702.185 (emmamglass/bacterialvaginosis_interactions), a genome-scale metabolic model of Gardnerella vaginalis: 8 reactions and 4 genes.
The model file names no subsystems; reactions are grouped by the subsystem or pathway that their identifiers have in BiGG, VMH, KEGG or MetaCyc, so a group may be only a fragment of its pathway.
Gene identifiers with a prefix, such as rha:RHA1_ro06665, appear to be sequence matches in KEGG and can belong to other species.

- Chorismate + L-Glutamine <=> ADC + L-Glutamate in the cytosol. Aminodeoxychorismate Synthase (EC 2.6.1.85), encoded by rha:RHA1_ro06665.
- ATP + L-Glutamate + Dihydropteroate => ADP + Phosphate + H+ + Dihydrofolate in the cytosol. 7,8-dihydrofolate synthetase (EC 6.3.2.12, 6.3.2.17), encoded by gvg:HMPREF0421_21186.
- Dihydroneopterin <=> Glycolaldehyde + 6-hydroxymethyl dihydropterin in the cytosol. Dihydroneopterin Aldolase (EC 4.1.2.25), encoded by gvh:HMPREF9231_1112.
- 6-hydroxymethyl dihydropterin + ATP <=> 2-Amino-4-hydroxy-6-hydroxymethyl-7-8-dihydropteridinediphosphate + AMP + 2 H+ in the cytosol. 2-amino-4-hydroxy-6-hydroxymethyldihydropteridine diphosphokinase (EC 2.7.6.3), encoded by gvh:HMPREF9231_1112.
- H2O + GTP => Formamidopyrimidine nucleoside triphosphate + H+ in the cytosol. Gtp 8,9-Hydrolase (EC 3.5.4.16), encoded by ful:C4N20_06915.
- H2O + Formamidopyrimidine nucleoside triphosphate <=> 2,5-Diaminopyrimidine nucleoside triphosphate + Formate + H+ in the cytosol. Formamidopyrimidine Nucleoside Triphosphate Amidohydrolase (EC 3.5.4.16), encoded by ful:C4N20_06915.
- 2,5-Diaminopyrimidine nucleoside triphosphate <=> 2,5-Diamino-6-(5'-triphosphoryl-3',4'-trihydroxy-2'-oxopentyl)- amino-4-oxopyrimidine in the cytosol. 2,5-Diaminopyrimidine Nucleoside Triphosphate Mutase (EC 3.5.4.16), encoded by ful:C4N20_06915.
- 2,5-Diamino-6-(5'-triphosphoryl-3',4'-trihydroxy-2'-oxopentyl)- amino-4-oxopyrimidine => 7,8-Dihydroneopterin 3'-triphosphate + H2O in the cytosol. 2-Amino-4-Hydroxy-6-(Erythro-1,2,3-Trihydroxypropyl) Dihydropteridine Triphosphate Hydrolase (EC 3.5.4.16), encoded by ful:C4N20_06915.

Subsystem: Folate biosynthesis